AGORA2 Oscillibacter nov ERR1022407: Aminosugar metabolism
Organism: Oscillibacter nov ERR1022407
9 reactions and 11 genes.
Reactions are grouped by the subsystem they have in other AGORA2 strains.

reaction | equation | compartment | EC | gene rule | PMID
Hexosaminidase | N,N-diacetylchitobiose + H2O ⇌ 2 N-acetyl-D-glucosamine | cytoplasm | 3.2.1.52 | ERR1022407.contigs.RAST.CDS.2902 | -
UDP-N-Acetylglucosamine Diphosphorylase | N-Acetyl-D-glucosamine 1-phosphate + H+ + UTP → Diphosphate + UDP-N-acetyl-alpha-D-glucosamine(2-) | cytoplasm | 2.7.7.23 | ERR1022407.contigs.RAST.CDS.3080 and ERR1022407.contigs.RAST.CDS.3080 | -
UDP-N-acetylglucosamine 2-epimerase | UDP-N-acetyl-alpha-D-glucosamine(2-) ⇌ UDP-N-acetyl-D-mannosamine | cytoplasm | 5.1.3.14 | ERR1022407.contigs.RAST.CDS.2260 | -
beta-1,4-N-acetylmannosaminyltransferase | UDP-N-acetyl-D-mannosamine + Undecaprenyl diphospho N-acetyl-glucosamine ⇌ N-Acetyl-beta-D-mannosaminyl-1,4-N-acetyl-D- glucosaminyldiphosphoundecaprenol + H+ + UDP | cytoplasm | 2.4.1.187 | ERR1022407.contigs.RAST.CDS.2309 | -
UDP-N-acetyl-D-glucosamine 2-epimerase (Hydrolysis) | H2O + UDP-N-acetyl-alpha-D-glucosamine(2-) ⇌ N-acetyl-D-mannosamine + H+ + UDP | cytoplasm | 3.2.1.183, 5.1.3.14, 5.1.3.7 | ERR1022407.contigs.RAST.CDS.2260 | -
UDP-N-Acetylglucosamine 4-Epimerase | UDP-N-acetyl-alpha-D-glucosamine(2-) ⇌ UDP-N-acetyl-D-galactosamine(2-) | cytoplasm | 5.1.3.7 | - | -
UDP-N-acetylglucosamine 1-carboxyvinyltransferase (EC 2.5.1.7) | Phosphoenolpyruvate + UDP-N-acetyl-alpha-D-glucosamine(2-) ⇌ phosphate + UDP-N-acetyl-3-O-(1-carboxyvinyl)-D-glucosamine | cytoplasm | 2.5.1.7 | ERR1022407.contigs.RAST.CDS.1520 or ERR1022407.contigs.RAST.CDS.2728 | -
Glucosamine-6-Phosphate Deaminase | D-Glucosamine 6-phosphate + H2O → D-Fructose 6-phosphate + Ammonium | cytoplasm | 3.5.99.6 | ERR1022407.contigs.RAST.CDS.966 or ERR1022407.contigs.RAST.CDS.971 or ERR1022407.contigs.RAST.CDS.21 | -
Glutamine-Fructose-6-Phosphate Transaminase | D-Fructose 6-phosphate + L-glutamine → D-Glucosamine 6-phosphate + L-glutamate | cytoplasm | 2.6.1.16 | ERR1022407.contigs.RAST.CDS.1077 or ERR1022407.contigs.RAST.CDS.814 | -